L-methionine biosynthesis II (plants) in an organism or community that the file does not name
Subsystem of filtered-Reactions.tbl (DriesClose/Validation-PaRMMoSaHN), a genome-scale metabolic model of an organism or community that the file does not name. It holds 19 reactions and 5 genes.

1. ATP:L-homoserine O-phosphotransferase (rxn01300_c0), EC 2.7.1.39
   ATP + L-Homoserine -> H+ + ADP + O-Phospho-L-homoserine  (cytosol)
   Genes: KDHFCO_06980
   KEGG R01771; MetaNetX MNXR100737

2. O-phosphorylhomoserine:selenocysteine Se-(3-amino-3-carboxypropyl)transferase (rxn15500_c0), EC 2.5.1.48
   O-Phospho-L-homoserine + Selenocysteine -> Phosphate + Selenocystathionine  (cytosol)
   Genes: KDHFCO_00490 or KDHFCO_09215 or KDHFCO_11355

3. Selenocystathionine L-homocysteine-lyase (deaminating) (rxn03379_c0), EC 4.4.1.13, 4.4.1.6, 4.4.1.8
   H2O + Selenocystathionine -> Pyruvate + NH3 + Selenohomocysteine  (cytosol)
   Genes: KDHFCO_00490 or KDHFCO_09215
   KEGG R04941; MetaNetX MNXR104316

4. L-Cystine L-Cysteine-lyase (deaminating) (rxn01735_c0), EC 4.4.1.1, 4.2.1.15
   H2O + L-Cystine <-> Pyruvate + NH3 + Thiocysteine  (cytosol)
   Genes: KDHFCO_00490 or KDHFCO_09215 or KDHFCO_11355
   KEGG R02408; MetaNetX MNXR96943

5. 5-methyltetrahydropteroyltri-L-glutamate:L-selenohomocysteine Se-methyltransferase (rxn16206_c0), EC 2.1.1.14
   5-Methyltetrahydropteroyltri-L-glutamate + Selenohomocysteine <-> Tetrahydropteroyltri-L-glutamate + Selenomethionine  (cytosol)
   Genes: KDHFCO_06390

6. O-Acetylhomoserine succinate-lyase (adding cysteine) (rxn03382_c0), EC 2.5.1.48
   Selenocysteine + O-Acetylhomoserine <-> H+ + Acetate + Selenocystathionine  (cytosol)
   Genes: KDHFCO_00490 or KDHFCO_09215 or KDHFCO_11355

7. O-Acetyl-L-homoserine succinate-lyase (adding cysteine) (rxn02302_c0), EC 2.5.1.48
   O-Acetyl-L-homoserine + L-Cysteine <-> H+ + Acetate + Cystathionine  (cytosol)
   Genes: KDHFCO_00490 or KDHFCO_09215 or KDHFCO_11355

8. Cystathionine L-homocysteine-lyase (deaminating) (rxn00950_c0), EC 4.4.1.13, 4.4.1.6, 4.4.1.8
   H2O + Cystathionine -> Pyruvate + NH3 + Homocysteine  (cytosol)
   Genes: KDHFCO_00490 or KDHFCO_09215

9. 5-Methyltetrahydropteroyltri-L-glutamate:L-homocysteine S-methyltransferase (rxn03052_c0), EC 2.1.1.14
   Homocysteine + 5-Methyltetrahydropteroyltri-L-glutamate -> L-Methionine + Tetrahydropteroyltri-L-glutamate  (cytosol)
   Genes: KDHFCO_06390
   KEGG R04405; MetaNetX MNXR101555

10. O4-succinyl-L-homoserine:hydrogen sulfide S-(3-amino-3-carboxypropyl)transferase (rxn05957_c0), EC 2.5.1.48
   H2S + O-Succinyl-L-homoserine <-> Homocysteine + Succinate  (cytosol)
   Genes: KDHFCO_00490 or KDHFCO_09215 or KDHFCO_11355
   KEGG R01288; MetaNetX MNXR104382

11. O-Succinyl-L-homoserine succinate-lyase (adding cysteine) (rxn01816_c0), EC 2.5.1.48
   H+ + Cystathionine + Succinate <-> L-Cysteine + O-Succinyl-L-homoserine  (cytosol)
   Genes: KDHFCO_00490 or KDHFCO_09215 or KDHFCO_11355
   KEGG R02508; MetaNetX MNXR107552

12. L-Cysteine hydrogen-sulfide-lyase (deaminating; pyruvate-forming) (rxn00566_c0), EC 4.4.1.1, 4.2.1.15
   H2O + L-Cysteine -> H+ + Pyruvate + NH3 + H2S  (cytosol)
   Genes: KDHFCO_00490 or KDHFCO_09215 or KDHFCO_11355
   KEGG R00782; MetaNetX MNXR96994

13. O-Succinyl-L-homoserine succinate-lyase (adding cysteine) (rxn15395_c0), EC 2.5.1.48
   L-Cysteine + O-Succinyl-L-homoserine <-> H+ + Succinate + (2R)-2-azaniumyl-4-{[(2R)-2-azaniumyl-2-carboxylatoethyl]sulfanyl}butanoate  (cytosol)
   Genes: KDHFCO_00490 or KDHFCO_09215 or KDHFCO_11355

14. O4-succinyl-L-homoserine:L-selenocysteine Se-(3-amino-3-carboxypropyl)transferase (rxn03383_c0), EC 2.5.1.48
   Selenocysteine + O-Succinylhomoserine <-> H+ + Succinate + Selenocystathionine  (cytosol)
   Genes: KDHFCO_00490 or KDHFCO_09215 or KDHFCO_11355

15. O-phosphorylhomoserine:selenocysteine Se-(3-amino-3-carboxypropyl)transferase (rxn06820_c0), EC 2.5.1.48
   Selenocysteine + O-Phosphorylhomoserine <-> Phosphate + H+ + Selenocystathionine  (cytosol)
   Genes: KDHFCO_00490 or KDHFCO_09215 or KDHFCO_11355
   KEGG R04944; MetaNetX MNXR109239

16. L-cystathionine L-homocysteine-lyase (deaminating; pyruvate-forming) (rxn15166_c0), EC 4.4.1.13, 4.4.1.6, 4.4.1.8
   H2O + (2R)-2-azaniumyl-4-{[(2R)-2-azaniumyl-2-carboxylatoethyl]sulfanyl}butanoate -> Pyruvate + NH3 + Homocysteine  (cytosol)
   Genes: KDHFCO_00490 or KDHFCO_09215

17. O-succinylhomoserine lyase (methanethiol) (rxn09948_c0), EC 2.5.1.48
   MTTL + O-Succinyl-L-homoserine -> H+ + L-Methionine + Succinate  (cytosol)
   Genes: KDHFCO_00490 or KDHFCO_09215 or KDHFCO_11355

18. S-Alkyl-L-cysteine alkylthiol-lyase (deaminating) (rxn06282_c0), EC 4.4.1.13, 4.4.1.6, 4.4.1.8
   H2O + H+ + S-Alkyl-L-cysteine -> Pyruvate + NH3 + Alkyl thiol  (cytosol)
   Genes: KDHFCO_00490 or KDHFCO_09215
   KEGG R02953; MetaNetX MNXR107849

19. RS-CH2-CH(NH3+)COO- thiol-lyase (deaminating) (rxn06404_c0), EC 4.4.1.13, 4.4.1.6, 4.4.1.8
   H2O + H+ + S-Aryl-L-cysteine -> Pyruvate + NH3 + RSH  (cytosol)
   Genes: KDHFCO_00490 or KDHFCO_09215
   KEGG R03528; MetaNetX MNXR108231